Pathway: Pyrimidine metabolism - Burkholderia cenocepacia DDS 22E-1
KEGG pathway bcen00240
Organism: Burkholderia cenocepacia DDS 22E-1 (Prokaryotes > Bacteria > Betaproteobacteria > Burkholderia)
Derived from the reference map by orthology, which does not show that the pathway is active here.
Class: Metabolism > Nucleotide metabolism

Pyrimidine degradation, uracil => beta-alanine, thymine => 3-aminoisobutanoate (module M00046, complete in this genome):
(1) Uracil <=> 5,6-Dihydrouracil. 5,6-Dihydrouracil + NAD+ <=> Uracil + NADH + H+ (R00977, EC 1.3.1.1). Catalysed by dihydropyrimidine dehydrogenase (NAD+) subunit PreT: DM39_6820; dihydropyrimidine dehydrogenase (NAD+) subunit PreA: DM39_6821.
(2) 5,6-Dihydrouracil <=> 3-Ureidopropionate. 5,6-Dihydrouracil + H2O <=> 3-Ureidopropionate (R02269, EC 3.5.2.2). Catalysed by dihydropyrimidinase: hydA (DM39_5065), hydA (DM39_6823).
(3) 3-Ureidopropionate => beta-Alanine. 3-Ureidopropionate + H2O <=> beta-Alanine + CO2 + Ammonia (R00905, EC 3.5.1.6). Catalysed by beta-ureidopropionase / N-carbamoyl-L-amino-acid hydrolase: DM39_1124, DM39_4889, DM39_3778, DM39_5467, DM39_5500, DM39_6819.
(4) New starting compound: Thymine <=> (R)-5,6-Dihydrothymine. (R)-5,6-Dihydrothymine + NAD+ <=> Thymine + NADH + H+ (R11026, EC 1.3.1.1). Catalysed by dihydropyrimidine dehydrogenase (NAD+) subunit PreT: DM39_6820; dihydropyrimidine dehydrogenase (NAD+) subunit PreA: DM39_6821.
(5) (R)-5,6-Dihydrothymine <=> (R)-3-Ureidoisobutyrate. (R)-5,6-Dihydrothymine + H2O <=> (R)-3-Ureidoisobutyrate (R03055, EC 3.5.2.2). Catalysed by dihydropyrimidinase: hydA.
(6) (R)-3-Ureidoisobutyrate => (R)-3-Amino-2-methylpropanoate. (R)-3-Ureidoisobutyrate + H2O <=> (R)-3-Amino-2-methylpropanoate + CO2 + Ammonia (R04666, EC 3.5.1.6). Catalysed by beta-ureidopropionase / N-carbamoyl-L-amino-acid hydrolase: DM39_1124, DM39_4889, DM39_3778, DM39_5467, DM39_5500, DM39_6819.

Pyrimidine deoxyribonucleotide biosynthesis, UDP => dTTP (module M00938, complete in this genome):
(1) UDP => dUDP. dUDP + Thioredoxin disulfide + H2O <=> Thioredoxin + UDP (R02018, EC 1.17.4.1). Catalysed by ribonucleoside-diphosphate reductase alpha chain: DM39_408; ribonucleoside-diphosphate reductase beta chain: DM39_409.
(2) dUDP <=> dUTP. ATP + dUDP <=> ADP + dUTP (R02331, EC 2.7.4.6). Catalysed by nucleoside-diphosphate kinase: DM39_1777.
(3) dUTP => dUMP. dUTP + H2O <=> dUMP + Diphosphate (R02100, EC 3.6.1.23). Catalysed by dUTP diphosphatase: dut (DM39_2601).
(4) dUMP => dTMP. dUMP + 5,10-Methylenetetrahydrofolate <=> Dihydrofolate + dTMP (R02101, EC 2.1.1.45). Catalysed by thymidylate synthase: thyA (DM39_921).
(5) dTMP => dTDP. ATP + dTMP <=> ADP + dTDP (R02094, EC 2.7.4.9). Catalysed by dTMP kinase: tmk (DM39_1855).
(6) dTDP <=> dTTP. ATP + dTDP <=> ADP + dTTP (R02093, EC 2.7.4.6). Catalysed by nucleoside-diphosphate kinase: DM39_1777.

Pyrimidine ribonucleotide biosynthesis, UMP => UDP/UTP,CDP/CTP (module M00052, complete in this genome):
(1) UMP <=> UDP. ATP + UMP <=> ADP + UDP (R00158, EC 2.7.4.22). Catalysed by uridylate kinase: pyrH (DM39_2080).
(2) UDP <=> UTP. ATP + UDP <=> ADP + UTP (R00156, EC 2.7.4.6). Catalysed by nucleoside-diphosphate kinase: DM39_1777.
(3) UTP => CTP. ATP + UTP + Ammonia <=> ADP + Orthophosphate + CTP (R00571, EC 6.3.4.2). Catalysed by CTP synthase: pyrG (DM39_2182). Alternatively: ATP + UTP + L-Glutamine + H2O <=> ADP + Orthophosphate + CTP + L-Glutamate (R00573, EC 6.3.4.2). Catalysed by CTP synthase: pyrG.
(4) CTP <=> CDP. ATP + CDP <=> ADP + CTP (R00570, EC 2.7.4.6). Catalysed by nucleoside-diphosphate kinase: DM39_1777.

Deoxyribonucleotide biosynthesis, ADP/GDP/CDP/UDP => dATP/dGTP/dCTP/dUTP (module M00053, complete in this genome):
(1) ADP => dADP. dADP + Thioredoxin disulfide + H2O <=> Thioredoxin + ADP (R02017, EC 1.17.4.1). Catalysed by ribonucleoside-diphosphate reductase alpha chain: DM39_408; ribonucleoside-diphosphate reductase beta chain: DM39_409.
(2) dADP => dATP. ATP + dADP <=> ADP + dATP (R01137, EC 2.7.4.6). Catalysed by nucleoside-diphosphate kinase: DM39_1777.
(3) New starting compound: GDP => dGDP. dGDP + Thioredoxin disulfide + H2O <=> GDP + Thioredoxin (R02019, EC 1.17.4.1). Catalysed by ribonucleoside-diphosphate reductase alpha chain: DM39_408; ribonucleoside-diphosphate reductase beta chain: DM39_409.
(4) dGDP => dGTP. ATP + dGDP <=> ADP + dGTP (R01857, EC 2.7.4.6). Catalysed by nucleoside-diphosphate kinase: DM39_1777.
(5) New starting compound: CDP => dCDP. dCDP + Thioredoxin disulfide + H2O <=> Thioredoxin + CDP (R02024, EC 1.17.4.1). Catalysed by ribonucleoside-diphosphate reductase alpha chain: DM39_408; ribonucleoside-diphosphate reductase beta chain: DM39_409.
(6) dCDP <=> dCTP. ATP + dCDP <=> ADP + dCTP (R02326, EC 2.7.4.6). Catalysed by nucleoside-diphosphate kinase: DM39_1777.
(7) New starting compound: UDP => dUDP. Reaction R02018 (DM39_408, DM39_409), as in step 1 of module M00938.
(8) dUDP <=> dUTP. Reaction R02331 (DM39_1777), as in step 2 of module M00938.

De novo pyrimidine biosynthesis, glutamine (+ PRPP) => UMP (module M00051, partly present):
(1) L-Glutamine => Carbamoyl phosphate. 2 ATP + L-Glutamine + HCO3- + H2O <=> 2 ADP + Orthophosphate + L-Glutamate + Carbamoyl phosphate (R00575, EC 6.3.5.5). Catalysed by carbamoyl-phosphate synthase large subunit: carB (DM39_1169); carbamoyl-phosphate synthase small subunit: carA (DM39_1167).
(2) Carbamoyl phosphate => N-Carbamoyl-L-aspartate. Carbamoyl phosphate + L-Aspartate <=> Orthophosphate + N-Carbamoyl-L-aspartate (R01397, EC 2.1.3.2). Catalysed by aspartate carbamoyltransferase catalytic subunit: pyrB (DM39_678), pyrB (DM39_5810).
(3) N-Carbamoyl-L-aspartate <=> (S)-Dihydroorotate. (S)-Dihydroorotate + H2O <=> N-Carbamoyl-L-aspartate (R01993, EC 3.5.2.3). Catalysed by dihydroorotase: pyrC (DM39_484), pyrC (DM39_679), pyrC (DM39_5310).
(4) (S)-Dihydroorotate <=> Orotate. (S)-Dihydroorotate + Quinone <=> Orotate + Hydroquinone (R01868, EC 1.3.5.2). Catalysed by dihydroorotate dehydrogenase: pyrD (DM39_1457).
(5) Orotate + 5-Phospho-alpha-D-ribose 1-diphosphate <=> Orotidine 5'-phosphate. Orotidine 5'-phosphate + Diphosphate <=> Orotate + 5-Phospho-alpha-D-ribose 1-diphosphate (R01870, EC 2.4.2.10). Catalysed by orotate phosphoribosyltransferase: pyrE (DM39_122).
(6) Orotidine 5'-phosphate => UMP. Orotidine 5'-phosphate <=> UMP + CO2 (R00965, EC 4.1.1.23). Catalysed by orotidine-5'-phosphate decarboxylase: pyrF (DM39_438).

Further reactions:
- 3-Oxopropanoate => 3-Hydroxypropanoate. 3-Hydroxypropanoate + NADP+ <=> 3-Oxopropanoate + NADPH + H+ (R09289, EC 1.1.1.-). Catalysed by 3-hydroxypropanoate dehydrogenase: DM39_5951; 3-hydroxy acid dehydrogenase / malonic semialdehyde reductase: ydfG (DM39_613).
- Uracil => UMP. UMP + Diphosphate <=> Uracil + 5-Phospho-alpha-D-ribose 1-diphosphate (R00966, EC 2.4.2.9). Catalysed by uracil phosphoribosyltransferase: upp (DM39_2394); pyrimidine operon attenuation protein / uracil phosphoribosyltransferase: DM39_677.
- UMP => Uridine. UMP + H2O <=> Uridine + Orthophosphate (R00963, EC 3.1.3.5). Catalysed by 5'/3'-nucleotidase: surE (DM39_1785), surE (DM39_4787).
- Uridine <=> Uracil. Uridine + Orthophosphate <=> Uracil + alpha-D-Ribose 1-phosphate (R01876, EC 2.4.2.2). Catalysed by purine/pyrimidine-nucleoside phosphorylase: DM39_6107.
- dUMP => dUDP. ATP + dUMP <=> ADP + dUDP (R02098, EC 2.7.4.9). Catalysed by dTMP kinase: tmk.
- dUMP => Deoxyuridine. dUMP + H2O <=> Deoxyuridine + Orthophosphate (R02102, EC 3.1.3.5). Catalysed by 5'/3'-nucleotidase: surE.
- dTMP => Thymidine. dTMP + H2O <=> Thymidine + Orthophosphate (R01569, EC 3.1.3.5). Catalysed by 5'/3'-nucleotidase: surE.
- Thymidine <=> Thymine + 2-Deoxy-D-ribose 1-phosphate. Thymidine + Orthophosphate <=> Thymine + 2-Deoxy-D-ribose 1-phosphate (R01570, EC 2.4.2.2). Catalysed by purine/pyrimidine-nucleoside phosphorylase: DM39_6107.
- dTTP => dTMP. dTTP + H2O <=> dTMP + Diphosphate (R11323, EC 3.6.1.-). Catalysed by nucleoside triphosphate pyrophosphatase: maf (DM39_2401).
- UTP => UMP. UTP + H2O <=> UMP + Diphosphate (R00662, EC 3.6.1.-). Catalysed by nucleoside triphosphate pyrophosphatase: maf.
- CTP => CMP. CTP + H2O <=> CMP + Diphosphate (R00515, EC 3.6.1.-). Catalysed by nucleoside triphosphate pyrophosphatase: maf.
- Cytosine => Uracil. Cytosine + H2O <=> Uracil + Ammonia (R00974, EC 3.5.4.1). Catalysed by cytosine/creatinine deaminase: DM39_3551.
- Cytosine <=> Cytidine. Cytidine + Orthophosphate <=> Cytosine + alpha-D-Ribose 1-phosphate (R02296, EC 2.4.2.2). Catalysed by purine/pyrimidine-nucleoside phosphorylase: DM39_6107.
- CMP => Cytidine. CMP + H2O <=> Cytidine + Orthophosphate (R00511, EC 3.1.3.5). Catalysed by 5'/3'-nucleotidase: surE.
- CMP <=> CDP. ATP + CMP <=> ADP + CDP (R00512, EC 2.7.4.25). Catalysed by CMP/dCMP kinase: cmk (DM39_882).
- dCMP => Deoxycytidine. dCMP + H2O <=> Deoxycytidine + Orthophosphate (R01664, EC 3.1.3.5). Catalysed by 5'/3'-nucleotidase: surE.
- dCMP <=> dCDP. ATP + dCMP <=> ADP + dCDP (R01665, EC 2.7.4.25). Catalysed by CMP/dCMP kinase: cmk.
- 2'-Deoxy-5-hydroxymethylcytidine-5'-diphosphate => 2'-Deoxy-5-hydroxymethylcytidine-5'-triphosphate. 2'-Deoxy-5-hydroxymethylcytidine-5'-diphosphate + ATP <=> 2'-Deoxy-5-hydroxymethylcytidine-5'-triphosphate + ADP (R00139, EC 2.7.4.6). Catalysed by nucleoside-diphosphate kinase: DM39_1777.
- dCTP => dUTP. dCTP + H2O <=> dUTP + Ammonia (R02325, EC 3.5.4.13). Catalysed by dCTP deaminase: dcd (DM39_2518).
- CTP => 3',5'-Cyclic CMP. CTP <=> 3',5'-Cyclic CMP + Diphosphate (R00574, EC 4.6.1.6). Catalysed by cytidylate cyclase: DM39_6012.
- 5-Methylcytosine => Thymine. 5-Methylcytosine + H2O <=> Thymine + Ammonia (R01411, EC 3.5.4.1). Catalysed by cytosine/creatinine deaminase: DM39_3551.
- 2',3'-Cyclic UMP => 3'-UMP. 2',3'-Cyclic UMP + H2O <=> 3'-UMP (R03538, EC 3.1.4.16). Catalysed by 2',3'-cyclic-nucleotide 2'-phosphodiesterase / 3'-nucleotidase: cpdB (DM39_2990).
- 3'-UMP => Uridine. 3'-UMP + H2O <=> Uridine + Orthophosphate (R01877, EC 3.1.3.6). Catalysed by 2',3'-cyclic-nucleotide 2'-phosphodiesterase / 3'-nucleotidase: cpdB; 5'/3'-nucleotidase: surE.
- 2',3'-Cyclic CMP => 3'-CMP. 2',3'-Cyclic CMP + H2O <=> 3'-CMP (R03929, EC 3.1.4.16). Catalysed by 2',3'-cyclic-nucleotide 2'-phosphodiesterase / 3'-nucleotidase: cpdB.
- 3'-CMP => Cytidine. 3'-CMP + H2O <=> Cytidine + Orthophosphate (R02370, EC 3.1.3.6). Catalysed by 2',3'-cyclic-nucleotide 2'-phosphodiesterase / 3'-nucleotidase: cpdB; 5'/3'-nucleotidase: surE.

Modules complete in this genome:
- Pyrimidine degradation, uracil => beta-alanine, thymine => 3-aminoisobutanoate (M00046)
- Pyrimidine ribonucleotide biosynthesis, UMP => UDP/UTP,CDP/CTP (M00052)
- Deoxyribonucleotide biosynthesis, ADP/GDP/CDP/UDP => dATP/dGTP/dCTP/dUTP (M00053)
- Pyrimidine deoxyribonucleotide biosynthesis, UDP => dTTP (M00938)
